GCF_964251955.1 (pascalaldo/bigg_models_data): Pentose phosphate pathway
Organism: an organism or community that the file does not name
14 reactions and 41 genes.
The model file names no subsystems; reactions are grouped by the subsystem or pathway that their identifiers have in BiGG, VMH, KEGG or MetaCyc, so a group may be only a fragment of its pathway.

1. Glucose 6-phosphate dehydrogenase, EC 1.1.1.363, 1.1.1.49
   D-Glucose 6-phosphate + NADP+ ⇌ 6-phospho-D-glucono-1,5-lactone + H+ + NADPH  (cytosol)
   Genes: CLOINNGCF_964251955_07275

2. 6-phosphogluconolactonase, EC 3.1.1.31
   6-phospho-D-glucono-1,5-lactone + H2O → 6-Phospho-D-gluconate + H+  (cytosol)
   Genes: CLOINNGCF_964251955_07285 or CLOINNGCF_964251955_12325

3. 6-phosphogluconate dehydratase, EC 4.2.1.12
   6-Phospho-D-gluconate → 2-Dehydro-3-deoxy-D-gluconate 6-phosphate + H2O  (cytosol)
   Genes: CLOINNGCF_964251955_11435

4. 2-dehydro-3-deoxy-phosphogluconate aldolase, EC 4.1.2.14, 4.1.2.55
   2-Dehydro-3-deoxy-D-gluconate 6-phosphate → Glyceraldehyde 3-phosphate + Pyruvate  (cytosol)
   Genes: CLOINNGCF_964251955_01935 or CLOINNGCF_964251955_11140 or CLOINNGCF_964251955_11225 or CLOINNGCF_964251955_18430 or CLOINNGCF_964251955_21295

5. Transaldolase, EC 2.2.1.2
   Glyceraldehyde 3-phosphate + Sedoheptulose 7-phosphate ⇌ D-Erythrose 4-phosphate + D-Fructose 6-phosphate  (cytosol)
   Genes: CLOINNGCF_964251955_02890 or CLOINNGCF_964251955_05530 or CLOINNGCF_964251955_18045

6. Sedoheptulose 1,7-bisphosphate D-glyceraldehyde-3-phosphate-lyase, EC 4.1.2.13
   Sedoheptulose 1,7-bisphosphate ⇌ Dihydroxyacetone phosphate + D-Erythrose 4-phosphate  (cytosol)
   Genes: CLOINNGCF_964251955_03750 or CLOINNGCF_964251955_08820 or CLOINNGCF_964251955_09485 or CLOINNGCF_964251955_11180 or CLOINNGCF_964251955_15130 or CLOINNGCF_964251955_15185

7. Transketolase, EC 2.2.1.1
   D-Erythrose 4-phosphate + D-Xylulose 5-phosphate ⇌ D-Fructose 6-phosphate + Glyceraldehyde 3-phosphate  (cytosol)
   Genes: CLOINNGCF_964251955_02610 or CLOINNGCF_964251955_02615 or CLOINNGCF_964251955_09690 or CLOINNGCF_964251955_09695 or CLOINNGCF_964251955_20680 or (CLOINNGCF_964251955_20680 and CLOINNGCF_964251955_20685)

8. Transketolase, EC 2.2.1.1
   Alpha-D-Ribose 5-phosphate + D-Xylulose 5-phosphate ⇌ Glyceraldehyde 3-phosphate + Sedoheptulose 7-phosphate  (cytosol)
   Genes: CLOINNGCF_964251955_02610 or CLOINNGCF_964251955_02615 or CLOINNGCF_964251955_09690 or CLOINNGCF_964251955_20680 or (CLOINNGCF_964251955_20680 and CLOINNGCF_964251955_20685)

9. Phosphofructokinase (s7p), EC 2.7.1.11
   ATP + Sedoheptulose 7-phosphate → ADP + H+ + Sedoheptulose 1,7-bisphosphate  (cytosol)
   Genes: CLOINNGCF_964251955_04935 or CLOINNGCF_964251955_11740

10. Phosphogluconate dehydrogenase, EC 1.1.1.351, 1.1.1.44
   6-Phospho-D-gluconate + NADP+ → CO2 + NADPH + D-Ribulose 5-phosphate  (cytosol)
   Genes: CLOINNGCF_964251955_01965 or CLOINNGCF_964251955_07280

11. Ribulose 5-phosphate 3-epimerase, EC 5.1.3.1
   D-Ribulose 5-phosphate ⇌ D-Xylulose 5-phosphate  (cytosol)
   Genes: CLOINNGCF_964251955_02490 or CLOINNGCF_964251955_03580 or CLOINNGCF_964251955_03805 or CLOINNGCF_964251955_06690 or CLOINNGCF_964251955_11280

12. Ribose-5-phosphate isomerase, EC 5.3.1.6
   Alpha-D-Ribose 5-phosphate ⇌ D-Ribulose 5-phosphate  (cytosol)
   Genes: CLOINNGCF_964251955_07270 or CLOINNGCF_964251955_10450 or CLOINNGCF_964251955_14740 or CLOINNGCF_964251955_15955 or CLOINNGCF_964251955_16460 or CLOINNGCF_964251955_20920 or CLOINNGCF_964251955_20925 or (CLOINNGCF_964251955_15955 and CLOINNGCF_964251955_20920)

13. Glucose 6 phosphate isomerase, EC 5.1.3.15, 5.3.1.9
   D-Glucose 6-phosphate ⇌ Beta D glucose 6 phosphate  (cytosol)
   Genes: CLOINNGCF_964251955_06510

14. Beta-D-Glucose-6-phosphate NADP+ 1-oxoreductase, EC 1.1.1.363, 1.1.1.49
   Beta D glucose 6 phosphate + NADP+ → 6-phospho-D-glucono-1,5-lactone + H+ + NADPH  (cytosol)
   Genes: CLOINNGCF_964251955_07275